1596.253 (emmamglass/ProbioticsAndWomensHealth): Benzoate degradation
Organism: Lactobacillus gasseri
4 reactions and 7 genes.
The model file names no subsystems; reactions are grouped by the subsystem or pathway that their identifiers have in BiGG, VMH, KEGG or MetaCyc, so a group may be only a fragment of its pathway.
The model names genes by KEGG entries, such as llj:LG36_0836. These are probably homologs, not this organism's own genes.

reaction | equation | compartment | EC | gene rule | PMID
4-Carboxymuconolactone carboxy-lyase | 4-Carboxymuconolactone + H+ -> 3-oxoadipate-enol-lactone + CO2 | cytosol | 4.1.1.44 | llj:LG36_0836 or bsa:Bacsa_3275 or lpw:LpgJCM5343_15360 | -
4-Carboxymethylbut-3-en-4-olide enol-lactonohydrolase | 3-oxoadipate-enol-lactone + H2O <-> 3-Oxoadipate + H+ | cytosol | 3.1.1.24 | hlm:DV707_12205 or lcr:LCRIS_00967 | -
4-oxalocrotonate tautomerase | 2-Hydroxymuconate <-> 4-Oxalocrotonate | cytosol | 5.3.2.-, 5.3.2.6 | ljo:LJ_1560b | -
2,5-Dihydro-5-oxofuran-2-acetate lyase (decyclizing) | cis,cis-Muconate + H+ <-> (+)-Muconolactone | cytosol | 5.5.1.1 | pfw:PF1751_v1c46420 | -

Genes: llj:LG36_0836, bsa:Bacsa_3275, lpw:LpgJCM5343_15360, hlm:DV707_12205, lcr:LCRIS_00967, ljo:LJ_1560b, pfw:PF1751_v1c46420